Isoprenoid Biosynthesis in Helicobacter pylori
Subsystem of all_models_refined (auz107/DS_Lab), a genome-scale metabolic model of Helicobacter pylori. It holds 8 reactions and 6 genes.

1. _1-deoxy-D-xylulose 5-phosphate synthase (DXPS), EC 2.2.1.7
   Glyceraldehyde 3-phosphate + H+ + Pyruvate → CO2 + 1-deoxy-D-xylulose 5-phosphate  (cytosol)
   Genes: HP0354

2. _1-deoxy-D-xylulose reductoisomerase (DXPRIi), EC 1.1.1.267
   1-deoxy-D-xylulose 5-phosphate + H+ + NADPH → 2-C-methyl-D-erythritol 4-phosphate + NADP+  (cytosol)
   Genes: HP0216

3. _2-C-methyl-D-erythritol 4-phosphate cytidylyltransferase (MEPCT), EC 2.7.7.60
   2-C-methyl-D-erythritol 4-phosphate + CTP + H+ → 4-(cytidine 5'-diphospho)-2-C-methyl-D-erythritol + Diphosphate  (cytosol)
   Genes: HP1020

4. _4-(cytidine 5'-diphospho)-2-C-methyl-D-erythritol kinase (CDPMEK), EC 2.7.1.148
   4-(cytidine 5'-diphospho)-2-C-methyl-D-erythritol + ATP → 2-phospho-4-(cytidine 5'-diphospho)-2-C-methyl-D-erythritol + ADP + H+  (cytosol)
   Genes: HP1443

5. _2-C-methyl-D-erythritol 2,4-cyclodiphosphate synthase (MECDPS), EC 4.6.1.12
   2-phospho-4-(cytidine 5'-diphospho)-2-C-methyl-D-erythritol → 2-C-methyl-D-erythritol 2,4-cyclodiphosphate + CMP  (cytosol)
   Genes: HP1020

6. _2C-methyl-D-erythritol 2,4 cyclodiphosphate dehydratase (MECDPDH)
   2-C-methyl-D-erythritol 2,4-cyclodiphosphate + H+ → 1-hydroxy-2-methyl-2-(E)-butenyl 4-diphosphate + H2O  (cytosol)
   Genes: HP0625

7. _1-hydroxy-2-methyl-2-(E)-butenyl 4-diphosphate reductase (dmpp) (DMPPS), EC 1.17.1.2
   1-hydroxy-2-methyl-2-(E)-butenyl 4-diphosphate + H+ + NADH → Dimethylallyl diphosphate + H2O + NAD+  (cytosol)
   Genes: HP0400

8. _1-hydroxy-2-methyl-2-(E)-butenyl 4-diphosphate reductase (ipdp) (IPDPS), EC 1.17.1.2
   1-hydroxy-2-methyl-2-(E)-butenyl 4-diphosphate + H+ + NADH → H2O + Isopentenyl diphosphate + NAD+  (cytosol)
   Genes: HP0400